AGORA2 Helicobacter pylori Hp H 43: Vitamin B2 metabolism
Organism: Helicobacter pylori Hp H 43
11 reactions and 10 genes.
Reactions are grouped by the subsystem they have in other AGORA2 strains.

reaction | equation | compartment | EC | gene rule | PMID
3,4-Dihydroxy-2-butanone-4-phosphate synthase | D-ribulose 5-phosphate(2-) -> 3,4-dihydroxy-2-butanone 4-phosphate + Formate + H+ | cytoplasm | 4.1.99.12 | 992048.3.827_6.peg | -
riboflavin synthase | 4-(1-D-Ribitylamino)-5-aminouracil + 3,4-dihydroxy-2-butanone 4-phosphate -> 6,7-Dimethyl-8-(1-D-ribityl)lumazine + 2 H2O + phosphate | cytoplasm | 2.5.1.9 | 992048.3.1565_8.peg | -
riboflavin synthase | 2 6,7-Dimethyl-8-(1-D-ribityl)lumazine -> 4-(1-D-Ribitylamino)-5-aminouracil + Riboflavin | cytoplasm | 2.5.1.9 | 992048.3.1546_10.peg | -
Riboflavin Kinase | ATP + Riboflavin -> ADP + FMN + H+ | cytoplasm | 2.7.1.26 | 992048.3.1157_17_19.peg | -
FMN Adenylyltransferase | ATP + FMN + H+ -> FAD + Diphosphate | cytoplasm | 2.7.7.2 | 992048.3.1157_17_19.peg | -
diaminohydroxyphosphoribosylaminopryrimidine deaminase (25drapp) | 2,5-Diamino-6-(ribosylamino)-4-(3H)-pyrimidinone 5-phosphate + H2O + H+ -> 5-Amino-6-(5-phosphoribosylamino)uracil + Ammonium | cytoplasm | 3.5.4.26 | 992048.3.1455_2_5.peg | -
5-amino-6-(5-phosphoribosylamino)uracil reductase | 5-Amino-6-(5-phosphoribosylamino)uracil + H+ + NADPH -> 5-Amino-6-(5-phosphoribitylamino)uracil + NADP+ | cytoplasm | 1.1.1.193 | 992048.3.1455_2_5.peg | -
Ferroxidase | 4 Fe2+ + 4 H+ + O2 -> 4 Fe3+ + 2 H2O | cytoplasm | 1.16.3.1 | AYS17_RS05055 | -
GTP cyclohydrolase II | GTP + 3 H2O -> 2,5-Diamino-6-hydroxy-4-(5-phosphoribosylamino)-pyrimidine + Formate + 2 H+ + Diphosphate | cytoplasm | 3.5.4.25 | 992048.3."824.peg or 992048.3.827_6".peg | -
diaminohydroxyphosphoribosylaminopyrimidine deaminase | 2,5-Diamino-6-hydroxy-4-(5-phosphoribosylamino)-pyrimidine + H2O + H+ -> 5-Amino-6-(5-phosphoribosylamino)uracil + Ammonium | cytoplasm | 3.5.4.26 | AYS17_RS07055 and AYS17_RS07055 | -
GTP diphosphokinase | ATP + GTP -> AMP + Guanosine 3-diphosphate 5-triphosphate + H+ | cytoplasm | 2.7.6.5 | AYS17_RS03910 | -

Genes: 992048.3.1455_2_5.peg, 992048.3.827_6.peg, AYS17_RS07055, AYS17_RS05055, 992048.3.1157_17_19.peg, 992048.3."824.peg, 992048.3.827_6".peg, AYS17_RS03910, 992048.3.1565_8.peg, 992048.3.1546_10.peg